A KEGG organism pathway
Organism: Pelagibacterium halotolerans (Prokaryotes > Bacteria > Alphaproteobacteria > Pelagibacterium) (part 5 of 7)
The steps and any description are KEGG's general ones. This genome's genes are matched to them by orthology.

## Further reactions
  L-Serine <=> Pyruvate. L-Serine <=> Pyruvate + Ammonia (R00220, EC 4.3.1.17, 4.3.1.19). Catalysed by L-serine dehydratase: KKY_2420; threonine dehydratase: KKY_230, KKY_683.
  3-Aminopropanal <=> beta-Alanine. 3-Aminopropanal + NAD+ + H2O <=> beta-Alanine + NADH + H+ (R00904, EC 1.2.1.3). Catalysed by aldehyde dehydrogenase (NAD+): KKY_26.
  CDP-4-dehydro-6-deoxy-D-glucose <=> CDP-4-dehydro-3,6-dideoxy-D-glucose. CDP-4-dehydro-3,6-dideoxy-D-glucose + NAD+ + H2O <=> CDP-4-dehydro-6-deoxy-D-glucose + NADH + H+ (R03391, EC 1.17.1.1). Catalysed by CDP-4-dehydro-6-deoxyglucose reductase, E3: KKY_2638.
  CDP-4-dehydro-6-deoxy-D-glucose <=> CDP-4-dehydro-3,6-dideoxy-D-glucose. CDP-4-dehydro-3,6-dideoxy-D-glucose + NADP+ + H2O <=> CDP-4-dehydro-6-deoxy-D-glucose + NADPH + H+ (R03392, EC 1.17.1.1). Catalysed by CDP-4-dehydro-6-deoxyglucose reductase, E3: KKY_2638.
  1D-myo-Inositol 3-phosphate <=> myo-Inositol. 1D-myo-Inositol 3-phosphate + H2O <=> myo-Inositol + Orthophosphate (R01187, EC 3.1.3.25). Catalysed by myo-inositol-1(or 4)-monophosphatase: KKY_2479, KKY_483.
  N4-Acetylaminobutanal <=> 4-Acetamidobutanoate. N4-Acetylaminobutanal + NAD+ + H2O <=> 4-Acetamidobutanoate + NADH + H+ (R05050, EC 1.2.1.3). Catalysed by aldehyde dehydrogenase (NAD+): KKY_26.
  6-Phospho-D-gluconate <=> 2-Dehydro-3-deoxy-6-phospho-D-gluconate. 6-Phospho-D-gluconate <=> 2-Dehydro-3-deoxy-6-phospho-D-gluconate + H2O (R02036, EC 4.2.1.12). Catalysed by phosphogluconate dehydratase: KKY_5.
  2-Oxo-2,3-dihydrofuran-5-acetate <=> 3-Oxoadipate. 2-Oxo-2,3-dihydrofuran-5-acetate + H2O <=> 3-Oxoadipate (R02991, EC 3.1.1.24). Catalysed by 3-oxoadipate enol-lactonase: KKY_1717, KKY_606.
  1-Acyl-sn-glycerol 3-phosphate <=> Phosphatidate. Phosphatidate + CoA <=> 1-Acyl-sn-glycerol 3-phosphate + Acyl-CoA (R02241, EC 2.3.1.51). Catalysed by 1-acyl-sn-glycerol-3-phosphate acyltransferase: KKY_2978.
  4-Amino-5-hydroxymethyl-2-methylpyrimidine diphosphate + 4-Methyl-5-(2-phosphooxyethyl)thiazole <=> Thiamin monophosphate. 4-Amino-5-hydroxymethyl-2-methylpyrimidine diphosphate + 4-Methyl-5-(2-phosphooxyethyl)thiazole <=> Diphosphate + Thiamin monophosphate (R03223, EC 2.5.1.3). Catalysed by thiamine-phosphate pyrophosphorylase: KKY_2476.
  3-(Methylthio)acryloyl-CoA <=> Methanethiol + Acetaldehyde. 3-(Methylthio)acryloyl-CoA + 2 H2O <=> Acetaldehyde + Methanethiol + CoA + CO2 (R10936, EC 4.2.1.155). Catalysed by (methylthio)acryloyl-CoA hydratase: KKY_2321.
  N-Acetylmuramic acid alpha-1-phosphate <=> UDP-N-acetylmuramate. N-Acetylmuramic acid alpha-1-phosphate + UTP <=> UDP-N-acetylmuramate + Diphosphate (R11025, EC 2.7.7.99). Catalysed by N-acetyl-alpha-D-muramate 1-phosphate uridylyltransferase: KKY_3503.
  Prephenate <=> Phenylpyruvate. Prephenate <=> Phenylpyruvate + H2O + CO2 (R01373, EC 4.2.1.51). Catalysed by prephenate dehydratase: KKY_48.
  Phenylpyruvate <=> L-Phenylalanine. L-Phenylalanine + 2-Oxoglutarate <=> Phenylpyruvate + L-Glutamate (R00694, EC 2.6.1.1, 2.6.1.9). Catalysed by aspartate aminotransferase: KKY_2128, KKY_2868, KKY_3799; aspartate aminotransferase: KKY_429; histidinol-phosphate aminotransferase: KKY_2953, KKY_3113.
  Prephenate <=> 3-(4-Hydroxyphenyl)pyruvate. Prephenate + NAD+ <=> 3-(4-Hydroxyphenyl)pyruvate + CO2 + NADH + H+ (R01728, EC 1.3.1.12). Catalysed by cyclohexadieny/prephenate dehydrogenase: KKY_2952.
  Succinate semialdehyde <=> Succinate. Succinate semialdehyde + NAD+ + H2O <=> Succinate + NADH + H+ (R00713, EC 1.2.1.16). Catalysed by succinate-semialdehyde dehydrogenase / glutarate-semialdehyde dehydrogenase: KKY_2636, KKY_2742, KKY_3643.
  Succinate semialdehyde <=> Succinate. Succinate semialdehyde + NADP+ + H2O <=> Succinate + NADPH + H+ (R00714, EC 1.2.1.16, 1.2.1.79). Catalysed by succinate-semialdehyde dehydrogenase / glutarate-semialdehyde dehydrogenase: KKY_2636, KKY_2742, KKY_3643.
  L-Arogenate <=> L-Tyrosine. L-Arogenate + NAD+ <=> L-Tyrosine + CO2 + NADH + H+ (R00732, EC 1.3.1.43). Catalysed by cyclohexadieny/prephenate dehydrogenase: KKY_2952.
  alpha-D-Glucose 6-phosphate <=> D-Glucose 1-phosphate. D-Glucose 1-phosphate <=> alpha-D-Glucose 6-phosphate (R00959, EC 5.4.2.2). Catalysed by phosphoglucomutase: KKY_2044.
  4,5-Dihydroxyphthalate <=> 3,4-Dihydroxybenzoate. 4,5-Dihydroxyphthalate <=> 3,4-Dihydroxybenzoate + CO2 (R01635, EC 4.1.1.55). Catalysed by 4,5-dihydroxyphthalate decarboxylase: KKY_2547, KKY_2552.
  Phosphatidate <=> CDP-diacylglycerol. CTP + Phosphatidate <=> Diphosphate + CDP-diacylglycerol (R01799, EC 2.7.7.41). Catalysed by phosphatidate cytidylyltransferase: KKY_1341.
  L-Arogenate <=> L-Phenylalanine. L-Arogenate <=> L-Phenylalanine + H2O + CO2 (R00691, EC 4.2.1.51). Catalysed by prephenate dehydratase: KKY_48.
  UDP-glucose <=> UDP-6-sulfoquinovose. UDP-glucose + Sulfite <=> UDP-6-sulfoquinovose + H2O (R05775, EC 3.13.1.1). Catalysed by UDP-sulfoquinovose synthase: KKY_937.
  N-Acetyl-D-glucosamine <=> N-Acetyl-D-glucosamine 6-phosphate. ATP + N-Acetyl-D-glucosamine <=> ADP + N-Acetyl-D-glucosamine 6-phosphate (R01201, EC 2.7.1.59). Catalysed by N-acetylglucosamine kinase: KKY_266.
  Betaine aldehyde <=> Betaine. Betaine aldehyde + NAD+ + H2O <=> Betaine + NADH + 2 H+ (R02565, EC 1.2.1.8). Catalysed by betaine-aldehyde dehydrogenase: KKY_2548, KKY_3837.
  Betaine aldehyde <=> Betaine. Betaine aldehyde + NADP+ + H2O <=> Betaine + NADPH + 2 H+ (R02566, EC 1.2.1.8). Catalysed by betaine-aldehyde dehydrogenase: KKY_2548, KKY_3837.
  Hexadecanoic acid <=> Palmitoyl-CoA. ATP + Hexadecanoic acid + CoA <=> AMP + Palmitoyl-CoA + Diphosphate (R01280, EC 6.2.1.3). Catalysed by long-chain-fatty-acid---CoA ligase: KKY_2527.
  Ubiquinone + NADH + H+ => Ubiquinol + NAD+. Ubiquinone + NADH + H+ + 4 H+ <=> Ubiquinol + NAD+ + 4 H+ (R11945, EC 7.1.1.2). Catalysed by NADH-quinone oxidoreductase subunit A: KKY_1315; NADH-quinone oxidoreductase subunit B: KKY_1316; NADH-quinone oxidoreductase subunit C: KKY_1317; NADH-quinone oxidoreductase subunit D: KKY_1318; NADH-quinone oxidoreductase subunit E: KKY_1319; NADH-quinone oxidoreductase subunit F: KKY_1320; NADH-quinone oxidoreductase subunit G: KKY_1321; NADH-quinone oxidoreductase subunit H: KKY_1322; NADH-quinone oxidoreductase subunit I: KKY_1323; NADH-quinone oxidoreductase subunit J: KKY_1324; NADH-quinone oxidoreductase subunit K: KKY_1325; NADH-quinone oxidoreductase subunit L: KKY_1326; NADH-quinone oxidoreductase subunit M: KKY_1327; NADH-quinone oxidoreductase subunit N: KKY_1328.
  D-Ribose 5-phosphate <=> 5-Phospho-alpha-D-ribose 1-diphosphate. ATP + D-Ribose 5-phosphate <=> AMP + 5-Phospho-alpha-D-ribose 1-diphosphate (R01049, EC 2.7.6.1). Catalysed by ribose-phosphate pyrophosphokinase: KKY_2177.
  Anthranilate <=> Catechol. Anthranilate + Oxygen + NADH + H+ <=> Catechol + Ammonia + CO2 + NAD+ (R00823, EC 1.14.12.1). Catalysed by anthranilate 1,2-dioxygenase large subunit: KKY_2641; anthranilate 1,2-dioxygenase small subunit: KKY_2640.
  Anthranilate <=> Catechol. Anthranilate + Oxygen + NADPH + H+ <=> Catechol + Ammonia + CO2 + NADP+ (R00825, EC 1.14.12.1). Catalysed by anthranilate 1,2-dioxygenase large subunit: KKY_2641; anthranilate 1,2-dioxygenase small subunit: KKY_2640.
  2-Oxoadipate <=> Glutaryl-CoA. 2-Oxoadipate + CoA + NAD+ <=> Glutaryl-CoA + CO2 + NADH + H+ (R01933, EC 1.2.1.-). Catalysed by dihydrolipoyl dehydrogenase: KKY_1387, KKY_3186; 2-oxoglutarate dehydrogenase E2 component (dihydrolipoamide succinyltransferase): KKY_3188.
  3-Dehydroshikimate <=> 3,4-Dihydroxybenzoate. 3-Dehydroshikimate <=> 3,4-Dihydroxybenzoate + H2O (R01627, EC 4.2.1.118). Catalysed by 3-dehydroshikimate dehydratase: KKY_2355.
  Malonyl-[acyl-carrier protein] + Hexadecanoyl-[acp] <=> 3-Oxostearoyl-[acp]. Hexadecanoyl-[acp] + Malonyl-[acyl-carrier protein] <=> 3-Oxostearoyl-[acp] + Acyl-carrier protein + CO2 (R07762, EC 2.3.1.179, 2.3.1.41). Catalysed by 3-oxoacyl-[acyl-carrier-protein] synthase I: KKY_3430; 3-oxoacyl-[acyl-carrier-protein] synthase II: KKY_1016, KKY_1839.
  3-Oxostearoyl-[acp] <=> (3R)-3-Hydroxyoctadecanoyl-[acyl-carrier protein]. 3-Oxostearoyl-[acp] + NADPH + H+ <=> (3R)-3-Hydroxyoctadecanoyl-[acyl-carrier protein] + NADP+ (R07763, EC 1.1.1.100). Catalysed by 3-oxoacyl-[acyl-carrier protein] reductase: KKY_1014, KKY_2569, KKY_3839, KKY_3848, KKY_p1.
  (3R)-3-Hydroxyoctadecanoyl-[acyl-carrier protein] <=> (2E)-Octadecenoyl-[acp]. (3R)-3-Hydroxyoctadecanoyl-[acyl-carrier protein] <=> (2E)-Octadecenoyl-[acp] + H2O (R07764, EC 2.3.1.-, 4.2.1.-). Catalysed by 3-hydroxyacyl-[acyl-carrier-protein] dehydratase: KKY_1345.
  (2E)-Octadecenoyl-[acp] <=> Octadecanoyl-[acyl-carrier protein]. (2E)-Octadecenoyl-[acp] + NADH + H+ <=> Octadecanoyl-[acyl-carrier protein] + NAD+ (R07765, EC 1.3.1.9). Catalysed by enoyl-[acyl-carrier protein] reductase I: KKY_583.
  Retinol <=> Retinal. Retinol + NAD+ <=> Retinal + NADH + H+ (R02124, EC 1.1.1.1). Catalysed by S-(hydroxymethyl)glutathione dehydrogenase / alcohol dehydrogenase: KKY_1743, KKY_3847.
  CoA <=> Acyl-carrier protein. CoA + Apo-[acyl-carrier protein] <=> Adenosine 3',5'-bisphosphate + Acyl-carrier protein (R01625, EC 2.7.8.7). Catalysed by holo-[acyl-carrier protein] synthase: KKY_1103.
  Pantetheine 4'-phosphate <=> Dephospho-CoA. Dephospho-CoA + H2O <=> Pantetheine 4'-phosphate + AMP (R03036, EC 3.6.1.9). Catalysed by nucleoside triphosphate diphosphatase: KKY_1402.
  Acetoacetyl-CoA <=> Acetoacetate. ATP + Acetoacetate + CoA <=> AMP + Diphosphate + Acetoacetyl-CoA (R01357, EC 6.2.1.16). Catalysed by acetoacetyl-CoA synthetase: KKY_2316.
  (S)-3-Hydroxybutanoyl-CoA <=> (R)-3-Hydroxybutanoyl-CoA (R03276, EC 5.1.2.3). Catalysed by 3-hydroxyacyl-CoA dehydrogenase / enoyl-CoA hydratase / 3-hydroxybutyryl-CoA epimerase: KKY_2525.
  3-Oxopropanoate <=> beta-Alanine. L-Alanine + 3-Oxopropanoate <=> Pyruvate + beta-Alanine (R00907, EC 2.6.1.18). Catalysed by beta-alanine--pyruvate transaminase: KKY_2264.
  Propanoyl-CoA <=> Enzyme N6-(S-propyldihydrolipoyl)lysine. Propanoyl-CoA + Enzyme N6-(dihydrolipoyl)lysine <=> CoA + Enzyme N6-(S-propyldihydrolipoyl)lysine (R10998, EC 2.3.1.168). Catalysed by 2-oxoisovalerate dehydrogenase E2 component (dihydrolipoyl transacylase): KKY_1079.
  2-Chloro-3-oxoadipate <=> 2,5-Dichloro-4-oxohex-2-enedioate. 2,5-Dichloro-4-oxohex-2-enedioate + 2 NADH + 2 H+ <=> 2-Chloro-3-oxoadipate + Hydrochloric acid + 2 NAD+ (R06848, EC 1.3.1.32). Catalysed by maleylacetate reductase: KKY_109, KKY_342.
  L-Glutamate <=> L-Glutamine. L-Glutamine + H2O <=> L-Glutamate + Ammonia (R00256, EC 3.5.1.2, 6.3.5.5). Catalysed by carbamoyl-phosphate synthase large subunit: KKY_2117; carbamoyl-phosphate synthase small subunit: KKY_2106; phosphoribosylformylglycinamidine synthase subunit PurQ / glutaminase: KKY_1821.
  2-Oxoglutarate <=> L-Glutamate. 2 L-Glutamate + NADP+ <=> L-Glutamine + 2-Oxoglutarate + NADPH + H+ (R00114, EC 1.4.1.13). Catalysed by glutamate synthase (NADPH) large chain: KKY_2711; glutamate synthase (NADPH) small chain: KKY_2713.
  L-Glutamate <=> (S)-1-Pyrroline-5-carboxylate. (S)-1-Pyrroline-5-carboxylate + NAD+ + 2 H2O <=> L-Glutamate + NADH + H+ (R00707, EC 1.2.1.88). Catalysed by RHH-type transcriptional regulator, proline utilization regulon repressor / proline dehydrogenase / delta 1-pyrroline-5-carboxylate dehydrogenase: KKY_562.
  2-Oxoglutarate <=> L-Glutamate. L-Glutamate + NAD+ + H2O <=> 2-Oxoglutarate + Ammonia + NADH + H+ (R00243, EC 1.4.1.2). Catalysed by glutamate dehydrogenase: KKY_3250.
  Glyoxylate <=> Glycolate. Glycolate + NADP+ <=> Glyoxylate + NADPH + H+ (R00465, EC 1.1.1.79). Catalysed by glyoxylate/hydroxypyruvate reductase: KKY_3777, KKY_46.
  (4R)-4-Hydroxy-2-oxoglutarate <=> L-erythro-4-Hydroxyglutamate. L-erythro-4-Hydroxyglutamate + 2-Oxoglutarate <=> (4R)-4-Hydroxy-2-oxoglutarate + L-Glutamate (R05052, EC 2.6.1.1). Catalysed by aspartate aminotransferase: KKY_2128, KKY_2868, KKY_3799; aspartate aminotransferase: KKY_429.
  L-erythro-4-Hydroxyglutamate <=> L-1-Pyrroline-3-hydroxy-5-carboxylate. L-1-Pyrroline-3-hydroxy-5-carboxylate + NAD+ + 2 H2O <=> L-erythro-4-Hydroxyglutamate + NADH + H+ (R04444, EC 1.2.1.88). Catalysed by RHH-type transcriptional regulator, proline utilization regulon repressor / proline dehydrogenase / delta 1-pyrroline-5-carboxylate dehydrogenase: KKY_562.
  L-erythro-4-Hydroxyglutamate <=> L-1-Pyrroline-3-hydroxy-5-carboxylate. L-1-Pyrroline-3-hydroxy-5-carboxylate + NADP+ + 2 H2O <=> L-erythro-4-Hydroxyglutamate + NADPH + H+ (R04445, EC 1.2.1.88). Catalysed by RHH-type transcriptional regulator, proline utilization regulon repressor / proline dehydrogenase / delta 1-pyrroline-5-carboxylate dehydrogenase: KKY_562.
  L-erythro-4-Hydroxyglutamate <=> L-4-Hydroxyglutamate semialdehyde. L-erythro-4-Hydroxyglutamate + NADH + H+ <=> L-4-Hydroxyglutamate semialdehyde + NAD+ + H2O (R05051, EC 1.2.1.88). Catalysed by RHH-type transcriptional regulator, proline utilization regulon repressor / proline dehydrogenase / delta 1-pyrroline-5-carboxylate dehydrogenase: KKY_562.
  Glycine <=> L-2-Amino-3-oxobutanoic acid. Acetyl-CoA + Glycine <=> CoA + L-2-Amino-3-oxobutanoic acid (R00371, EC 2.3.1.29). Catalysed by glycine C-acetyltransferase: KKY_565.
  Glycine <=> L-Threonine. L-Threonine <=> Glycine + Acetaldehyde (R00751, EC 4.1.2.48). Catalysed by threonine aldolase: KKY_2121.
  L-Threonine <=> L-2-Amino-3-oxobutanoic acid. L-Threonine + NAD+ <=> L-2-Amino-3-oxobutanoic acid + NADH + H+ (R01465, EC 1.1.1.103). Catalysed by threonine 3-dehydrogenase: KKY_566.
  L-Aspartate <=> D-Aspartate (R00491, EC 5.1.1.13). Catalysed by aspartate racemase: KKY_3174.
  Pyruvate <=> (S)-Lactate. (S)-Lactate + 2 Ferricytochrome c <=> Pyruvate + 2 Ferrocytochrome c + 2 H+ (R00196, EC 1.1.2.3). Catalysed by L-lactate dehydrogenase (cytochrome): KKY_901.
  Acetate <=> Acetyl adenylate. ATP + Acetate <=> Diphosphate + Acetyl adenylate (R00316, EC 6.2.1.1). Catalysed by acetyl-CoA synthetase: KKY_1698, KKY_1911.
  Acetyl adenylate <=> Acetyl-CoA. Acetyl adenylate + CoA <=> AMP + Acetyl-CoA (R00236, EC 6.2.1.1). Catalysed by acetyl-CoA synthetase: KKY_1698, KKY_1911.
  Acetaldehyde <=> Acetate. Acetaldehyde + NAD+ + H2O <=> Acetate + NADH + H+ (R00710, EC 1.2.1.3). Catalysed by aldehyde dehydrogenase (NAD+): KKY_26.
  alpha-D-Ribose 1,2-cyclic phosphate 5-phosphate <=> D-Ribose 1,5-bisphosphate. alpha-D-Ribose 1,2-cyclic phosphate 5-phosphate + H2O <=> D-Ribose 1,5-bisphosphate (R10205, EC 3.1.4.55). Catalysed by phosphoribosyl 1,2-cyclic phosphate phosphodiesterase: KKY_1427.
  Pyruvate <=> Acetyl-CoA. Pyruvate + CoA + NAD+ <=> Acetyl-CoA + CO2 + NADH + H+ (R00209, EC 1.2.1.104). Catalysed by pyruvate dehydrogenase E1 component subunit alpha: KKY_1383; pyruvate dehydrogenase E1 component subunit beta: KKY_1384; dihydrolipoyl dehydrogenase: KKY_1387, KKY_3186; pyruvate dehydrogenase E2 component (dihydrolipoyllysine-residue acetyltransferase): KKY_1385.
  Pyruvate <=> (R)-Lactate. (R)-Lactate + NAD+ <=> Pyruvate + NADH + H+ (R00704, EC 1.1.1.28). Catalysed by D-lactate dehydrogenase (quinone): KKY_249.
  Pyruvate <=> L-Cysteine. L-Cysteine + H2O <=> Hydrogen sulfide + Pyruvate + Ammonia (R00782, EC 4.4.1.13). Catalysed by cysteine-S-conjugate beta-lyase: KKY_1285.
  L-Cystine <=> Thiocysteine. L-Cystine + H2O <=> Pyruvate + Ammonia + Thiocysteine (R02408, EC 4.4.1.13). Catalysed by cysteine-S-conjugate beta-lyase: KKY_1285.
  L-Cysteate <=> 3-Sulfopyruvate. L-Cysteate + 2-Oxoglutarate <=> 3-Sulfopyruvate + L-Glutamate (R02433, EC 2.6.1.1). Catalysed by aspartate aminotransferase: KKY_2128, KKY_2868, KKY_3799; aspartate aminotransferase: KKY_429.
  D-Alanine <=> D-Alanyl-D-alanine. ATP + 2 D-Alanine <=> ADP + Orthophosphate + D-Alanyl-D-alanine (R01150, EC 6.3.2.4). Catalysed by D-alanine-D-alanine ligase: KKY_1997.
  Pyruvate <=> Mercaptopyruvate. Mercaptopyruvate + Thioredoxin <=> Hydrogen sulfide + Pyruvate + Thioredoxin disulfide (R03105, EC 2.8.1.2). Catalysed by thiosulfate/3-mercaptopyruvate sulfurtransferase: KKY_2268, KKY_807.
  3-Sulfinylpyruvate <=> 3-Sulfino-L-alanine. 3-Sulfino-L-alanine + 2-Oxoglutarate <=> 3-Sulfinylpyruvate + L-Glutamate (R02619, EC 2.6.1.1). Catalysed by aspartate aminotransferase: KKY_2128, KKY_2868, KKY_3799; aspartate aminotransferase: KKY_429.
  L-Cysteine + [Enzyme]-cysteine <=> [Enzyme]-S-sulfanylcysteine. [Enzyme]-cysteine + L-Cysteine <=> [Enzyme]-S-sulfanylcysteine + L-Alanine (R07460, EC 2.8.1.7). Catalysed by cysteine desulfurase: KKY_1536, KKY_2686.
  Pyruvate <=> (R)-Lactate. (R)-Lactate + Quinone <=> Pyruvate + Hydroquinone (R11591, EC 1.1.5.12). Catalysed by D-lactate dehydrogenase (quinone): KKY_249.
  Mercaptopyruvate <=> L-Cysteine. L-Cysteine + 2-Oxoglutarate <=> Mercaptopyruvate + Glutamate (R00896, EC 2.6.1.1). Catalysed by aspartate aminotransferase: KKY_2128, KKY_2868, KKY_3799; aspartate aminotransferase: KKY_429.
  Phosphoenolpyruvate <=> Pyruvate. Nucleoside triphosphate + Pyruvate <=> NDP + Phosphoenolpyruvate (R02320, EC 2.7.1.40). Catalysed by pyruvate kinase: KKY_2516.
  Oxaloacetate <=> L-Aspartate. L-Aspartate + H2O + Oxygen <=> Oxaloacetate + Ammonia + Hydrogen peroxide (R00357, EC 1.4.3.16). Catalysed by L-aspartate oxidase: KKY_2728.
  Glyoxylate <=> Glycolate. Glycolate + NAD+ <=> Glyoxylate + NADH + H+ (R00717, EC 1.1.1.26). Catalysed by glyoxylate reductase: KKY_3452.
  2-Oxoglutarate <=> Succinyl-CoA. 2-Oxoglutarate + CoA + NAD+ <=> Succinyl-CoA + CO2 + NADH + H+ (R08549, EC 1.2.1.105). Catalysed by 2-oxoglutarate dehydrogenase E1 component: KKY_3189; dihydrolipoyl dehydrogenase: KKY_1387, KKY_3186; 2-oxoglutarate dehydrogenase E2 component (dihydrolipoamide succinyltransferase): KKY_3188.
  D-Glutamate <=> D-Glutamine. D-Glutamine + H2O <=> D-Glutamate + Ammonia (R01579, EC 3.5.1.2). Catalysed by phosphoribosylformylglycinamidine synthase subunit PurQ / glutaminase: KKY_1821.
  5'-Methylthioadenosine <=> 5'-S-Methyl-5'-thioinosine. 5'-Methylthioadenosine + H2O <=> 5'-S-Methyl-5'-thioinosine + Ammonia (R09660, EC 3.5.4.31). Catalysed by 5-methylthioadenosine/S-adenosylhomocysteine deaminase: KKY_2623.
  Succinate semialdehyde <=> 2,4-Dihydroxyhept-2-enedioate. Succinate semialdehyde + Pyruvate <=> 2,4-Dihydroxyhept-2-enedioate (R01647, EC 4.1.2.52). Catalysed by 4-hydroxy-2-oxoheptanedioate aldolase: KKY_3823.
  4-Hydroxybutanoic acid <=> Succinate semialdehyde. 4-Hydroxybutanoic acid + NAD+ <=> Succinate semialdehyde + NADH + H+ (R01644, EC 1.1.1.61). Catalysed by 4-hydroxybutyrate dehydrogenase: KKY_2679.
  2-Hydroxy-6-oxoocta-2,4,7-trienoate <=> 3-Vinylcatechol. 3-Vinylcatechol + Oxygen <=> 2-Hydroxy-6-oxoocta-2,4,7-trienoate (R05404, EC 1.13.11.2). Catalysed by catechol 2,3-dioxygenase: KKY_2744.
  2-Methylprop-2-enoyl-CoA <=> (S)-3-Hydroxyisobutyryl-CoA. 2-Methylprop-2-enoyl-CoA + H2O <=> (S)-3-Hydroxyisobutyryl-CoA (R04224, EC 4.2.1.17). Catalysed by 3-hydroxyacyl-CoA dehydrogenase / enoyl-CoA hydratase / 3-hydroxybutyryl-CoA epimerase: KKY_2525.
  (S)-3-Hydroxyisobutyrate <=> (S)-Methylmalonate semialdehyde. (S)-3-Hydroxyisobutyrate + NAD+ <=> (S)-Methylmalonate semialdehyde + NADH + H+ (R05066, EC 1.1.1.31). Catalysed by 3-hydroxyisobutyrate dehydrogenase: KKY_3654.
  (S)-Methylmalonate semialdehyde <=> Propanoyl-CoA. (S)-Methylmalonate semialdehyde + CoA + NAD+ <=> Propanoyl-CoA + CO2 + NADH + H+ (R00935, EC 1.2.1.27). Catalysed by malonate-semialdehyde dehydrogenase (acetylating) / methylmalonate-semialdehyde dehydrogenase: KKY_2263, KKY_292.
  (S)-Methylmalonate semialdehyde <=> Methylmalonate. (S)-Methylmalonate semialdehyde + NAD+ + H2O <=> Methylmalonate + NADH + H+ (R03869, EC 1.2.1.3). Catalysed by aldehyde dehydrogenase (NAD+): KKY_26.
  (S)-Methylmalonate semialdehyde <=> L-3-Aminoisobutanoate. L-Alanine + (S)-Methylmalonate semialdehyde <=> Pyruvate + L-3-Aminoisobutanoate (R04187, EC 2.6.1.18). Catalysed by beta-alanine--pyruvate transaminase: KKY_2264.
  2-Methylpropanoyl-CoA <=> [Dihydrolipoyllysine-residue (2-methylpropanoyl)transferase] S-(2-methylpropanoyl)dihydrolipoyllysine. 2-Methylpropanoyl-CoA + Enzyme N6-(dihydrolipoyl)lysine <=> CoA + [Dihydrolipoyllysine-residue (2-methylpropanoyl)transferase] S-(2-methylpropanoyl)dihydrolipoyllysine (R02662, EC 2.3.1.168). Catalysed by 2-oxoisovalerate dehydrogenase E2 component (dihydrolipoyl transacylase): KKY_1079.
  D-Phenylalanine <=> Phenylpyruvate. D-Phenylalanine + H2O + Quinone <=> Phenylpyruvate + Ammonia + Hydroquinone (R01374, EC 1.4.5.1). Catalysed by D-amino-acid dehydrogenase: KKY_817.
  Benzene-1,2,4-triol <=> 2-Maleylacetate. Benzene-1,2,4-triol + Oxygen <=> 2-Maleylacetate (R03891, EC 1.13.11.37). Catalysed by hydroxyquinol 1,2-dioxygenase: KKY_341, KKY_96.
  Benzene-1,2,4-triol <=> 3-Hydroxy-cis,cis-muconate. Benzene-1,2,4-triol + Oxygen <=> 3-Hydroxy-cis,cis-muconate (R04061, EC 1.13.11.37). Catalysed by hydroxyquinol 1,2-dioxygenase: KKY_341, KKY_96.
  3-Fumarylpyruvate <=> Fumarate + Pyruvate. 3-Fumarylpyruvate + H2O <=> Fumarate + Pyruvate (R01085, EC 3.7.1.20). Catalysed by fumarylpyruvate hydrolase: KKY_3304.
  Mandelonitrile <=> Prunasin. Prunasin + H2O <=> Mandelonitrile + D-Glucose (R02558, EC 3.2.1.21). Catalysed by beta-glucosidase: KKY_1244; beta-glucosidase: KKY_432.
  Prunasin <=> Amygdalin. Prunasin + D-Glucose <=> Amygdalin + H2O (R02985, EC 3.2.1.21). Catalysed by beta-glucosidase: KKY_1244; beta-glucosidase: KKY_432.
  Quercetin <=> Isoquercitrin. Isoquercitrin + H2O <=> Quercetin + beta-D-Glucose (R13065, EC 3.2.1.21). Catalysed by beta-glucosidase: KKY_1244; beta-glucosidase: KKY_432.
  Ferulate <=> Feruloyl-CoA. Ferulate + CoA + ATP <=> Feruloyl-CoA + Products of ATP breakdown (R05744, EC 6.2.1.34). Catalysed by trans-feruloyl-CoA synthase: KKY_2325.
  Itaconate <=> Itaconyl-CoA. ATP + Itaconate + CoA <=> ADP + Orthophosphate + Itaconyl-CoA (R02404, EC 6.2.1.5). Catalysed by succinyl-CoA synthetase alpha subunit: KKY_3190; succinyl-CoA synthetase beta subunit: KKY_3191.
  Glycerone phosphate <=> Methylglyoxal. Glycerone phosphate <=> Methylglyoxal + Orthophosphate (R01016, EC 4.2.3.3). Catalysed by methylglyoxal synthase: KKY_3066.
  2-Deoxy-5-keto-D-gluconic acid 6-phosphate <=> 2-Deoxy-5-keto-D-gluconic acid. 2-Deoxy-5-keto-D-gluconic acid + ATP <=> 2-Deoxy-5-keto-D-gluconic acid 6-phosphate + ADP (R05661, EC 2.7.1.92). Catalysed by 5-dehydro-2-deoxygluconokinase: KKY_276.
  D-Ribulose 5-phosphate <=> D-Ribulose. ATP + D-Ribulose <=> ADP + D-Ribulose 5-phosphate (R01526, EC 2.7.1.47). Catalysed by D-ribulokinase: KKY_3904.
  GTP <=> GMP. GTP + H2O <=> GMP + Diphosphate (R00426, EC 3.6.1.9). Catalysed by nucleoside triphosphate diphosphatase: KKY_1402.
  GTP <=> Guanosine 3'-diphosphate 5'-triphosphate. ATP + GTP <=> AMP + Guanosine 3'-diphosphate 5'-triphosphate (R00429, EC 2.7.6.5). Catalysed by GTP diphosphokinase / guanosine-3',5'-bis(diphosphate) 3'-diphosphatase: KKY_1101.
  Guanosine 3'-diphosphate 5'-triphosphate <=> Guanosine 3',5'-bis(diphosphate). Guanosine 3'-diphosphate 5'-triphosphate + H2O <=> Guanosine 3',5'-bis(diphosphate) + Orthophosphate (R03409, EC 3.6.1.11, 3.6.1.40). Catalysed by exopolyphosphatase / guanosine-5'-triphosphate,3'-diphosphate pyrophosphatase: KKY_1583, KKY_957.
  Guanosine 3',5'-bis(diphosphate) <=> GDP. Guanosine 3',5'-bis(diphosphate) + H2O <=> GDP + Diphosphate (R00336, EC 3.1.7.2). Catalysed by GTP diphosphokinase / guanosine-3',5'-bis(diphosphate) 3'-diphosphatase: KKY_1101.
  GDP <=> GTP. GTP + Pyruvate <=> GDP + Phosphoenolpyruvate (R00430, EC 2.7.1.40). Catalysed by pyruvate kinase: KKY_2516.
  Guanine <=> GMP. GMP + Diphosphate <=> Guanine + 5-Phospho-alpha-D-ribose 1-diphosphate (R01229, EC 2.4.2.22). Catalysed by xanthine phosphoribosyltransferase: KKY_1801.
  Xanthine <=> Xanthosine 5'-phosphate. Xanthosine 5'-phosphate + Diphosphate <=> Xanthine + 5-Phospho-alpha-D-ribose 1-diphosphate (R02142, EC 2.4.2.22). Catalysed by xanthine phosphoribosyltransferase: KKY_1801.
  Xanthosine 5'-phosphate <=> Xanthosine. Xanthosine 5'-phosphate + H2O <=> Xanthosine + Orthophosphate (R02719, EC 3.1.3.5). Catalysed by 5'/3'-nucleotidase: KKY_1472; 5'-nucleotidase / UDP-sugar diphosphatase: KKY_2253.
  Xanthosine <=> Xanthine. Xanthosine + Orthophosphate <=> Xanthine + alpha-D-Ribose 1-phosphate (R02297, EC 2.4.2.1). Catalysed by purine-nucleoside phosphorylase: KKY_24; purine-nucleoside phosphorylase: KKY_3208.
  dGTP <=> dGMP. dGTP + H2O <=> dGMP + Diphosphate (R01855, EC 3.6.1.-). Catalysed by XTP/dITP diphosphohydrolase: KKY_3368.
  dGTP <=> Deoxyguanosine. dGTP + H2O <=> Deoxyguanosine + Triphosphate (R01856, EC 3.1.5.1). Catalysed by dGTPase: KKY_1481.
  Deoxyguanosine <=> dGMP. dGMP + H2O <=> Deoxyguanosine + Orthophosphate (R01968, EC 3.1.3.5, 3.1.3.89). Catalysed by 5'/3'-nucleotidase: KKY_1472; 5'-nucleotidase: KKY_559; 5'-nucleotidase / UDP-sugar diphosphatase: KKY_2253.
  Deoxyguanosine <=> Guanine. Deoxyguanosine + Orthophosphate <=> Guanine + 2-Deoxy-D-ribose 1-phosphate (R01969, EC 2.4.2.1). Catalysed by purine-nucleoside phosphorylase: KKY_24; purine-nucleoside phosphorylase: KKY_3208.
  Dihydrofolate <=> Folate. Dihydrofolate + NAD+ <=> Folate + NADH + H+ (R02235, EC 1.5.1.3). Catalysed by dihydrofolate reductase: KKY_1952.
  Folate <=> Tetrahydrofolate. Tetrahydrofolate + 2 NAD+ <=> Folate + 2 NADH + 2 H+ (R00937, EC 1.5.1.3). Catalysed by dihydrofolate reductase: KKY_1952.
  Tetrahydrofolate <=> 10-Formyltetrahydrofolate. 10-Formyltetrahydrofolate + H2O <=> Formate + Tetrahydrofolate (R00944, EC 3.5.1.10). Catalysed by formyltetrahydrofolate deformylase: KKY_2296.
  Folinic acid <=> 5,10-Methenyltetrahydrofolate. ATP + Folinic acid + H+ <=> ADP + Orthophosphate + 5,10-Methenyltetrahydrofolate (R02301, EC 6.3.3.2). Catalysed by 5-formyltetrahydrofolate cyclo-ligase: KKY_2463.
  Tetrahydrofolate <=> 10-Formyltetrahydrofolate. L-Methionyl-tRNA + 10-Formyltetrahydrofolate <=> Tetrahydrofolate + N-Formylmethionyl-tRNA (R03940, EC 2.1.2.9). Catalysed by methionyl-tRNA formyltransferase: KKY_55.
  Tetrahydrofolate <=> 5,10-Methenyltetrahydrofolate. 5'-Phosphoribosylglycinamide + 5,10-Methenyltetrahydrofolate + H2O <=> 5'-Phosphoribosyl-N-formylglycinamide + Tetrahydrofolate (R04326, EC 2.1.2.2). Catalysed by phosphoribosylglycinamide formyltransferase 1: KKY_1588.
  Folate <=> Tetrahydrofolate. Tetrahydrofolate + 2 NADP+ <=> Folate + 2 NADPH + 2 H+ (R00940, EC 1.5.1.3). Catalysed by dihydrofolate reductase: KKY_1952.
  Dihydrofolate <=> Folate. Dihydrofolate + NADP+ <=> Folate + NADPH + H+ (R02236, EC 1.5.1.3). Catalysed by dihydrofolate reductase: KKY_1952.
  Thiosulfate <=> Sulfite. Thiosulfate + Cyanide ion <=> Sulfite + Thiocyanate (R01931, EC 2.8.1.1). Catalysed by thiosulfate/3-mercaptopyruvate sulfurtransferase: KKY_2268, KKY_807.
  AMP <=> Adenine. AMP + H2O <=> Adenine + D-Ribose 5-phosphate (R00182, EC 3.2.2.4). Catalysed by AMP nucleosidase: KKY_1578.
  Adenosine <=> Adenine. Adenosine + Orthophosphate <=> Adenine + alpha-D-Ribose 1-phosphate (R01561, EC 2.4.2.1). Catalysed by purine-nucleoside phosphorylase: KKY_24; purine-nucleoside phosphorylase: KKY_3208; purine-nucleoside/S-methyl-5'-thioadenosine phosphorylase / adenosine deaminase: KKY_2176.
  AMP <=> Adenine. AMP + Diphosphate <=> Adenine + 5-Phospho-alpha-D-ribose 1-diphosphate (R00190, EC 2.4.2.7). Catalysed by adenine phosphoribosyltransferase: KKY_2193.
  ATP <=> AMP. ATP + H2O <=> AMP + Diphosphate (R00087, EC 3.6.1.9). Catalysed by nucleoside triphosphate diphosphatase: KKY_1402.
  3',5'-Cyclic AMP <=> AMP. 3',5'-Cyclic AMP + H2O <=> AMP (R00191, EC 3.1.4.53). Catalysed by 3',5'-cyclic-AMP phosphodiesterase: KKY_173, KKY_2756.
  dATP <=> dADP. dATP + Pyruvate <=> dADP + Phosphoenolpyruvate (R01138, EC 2.7.1.40). Catalysed by pyruvate kinase: KKY_2516.
  dADP <=> dAMP. ATP + dAMP <=> ADP + dADP (R01547, EC 2.7.4.3). Catalysed by adenylate kinase: KKY_1650.
  dAMP <=> Deoxyadenosine. dAMP + H2O <=> Deoxyadenosine + Orthophosphate (R02088, EC 3.1.3.5, 3.1.3.89). Catalysed by 5'/3'-nucleotidase: KKY_1472; 5'-nucleotidase: KKY_559; 5'-nucleotidase / UDP-sugar diphosphatase: KKY_2253.
  Deoxyadenosine <=> Adenine. Deoxyadenosine + Orthophosphate <=> Adenine + 2-Deoxy-D-ribose 1-phosphate (R02557, EC 2.4.2.1). Catalysed by purine-nucleoside phosphorylase: KKY_24; purine-nucleoside phosphorylase: KKY_3208.
  Cob(I)yrinate a,c diamide <=> Adenosyl cobyrinate a,c diamide. Cob(I)yrinate a,c diamide + ATP <=> Adenosyl cobyrinate a,c diamide + Triphosphate (R05220, EC 2.5.1.17). Catalysed by cob(I)alamin adenosyltransferase: KKY_2991; cob(I)alamin adenosyltransferase: KKY_3937.
  1-(5'-Phosphoribosyl)-5-amino-4-imidazolecarboxamide <=> 5-Amino-4-imidazolecarboxyamide. 1-(5'-Phosphoribosyl)-5-amino-4-imidazolecarboxamide + Diphosphate <=> 5-Amino-4-imidazolecarboxyamide + 5-Phospho-alpha-D-ribose 1-diphosphate (R04378, EC 2.4.2.7). Catalysed by adenine phosphoribosyltransferase: KKY_2193.
  Hypoxanthine <=> Adenine. Adenine + H2O <=> Hypoxanthine + Ammonia (R01244, EC 3.5.4.2). Catalysed by adenine deaminase: KKY_2230.
  Hypoxanthine <=> Deoxyinosine. Deoxyinosine + Orthophosphate <=> Hypoxanthine + 2-Deoxy-D-ribose 1-phosphate (R02748, EC 2.4.2.1). Catalysed by purine-nucleoside phosphorylase: KKY_24; purine-nucleoside phosphorylase: KKY_3208.
  Dimethylallyl diphosphate <=> tRNA containing 6-isopentenyladenosine. Dimethylallyl diphosphate + tRNA adenine <=> Diphosphate + tRNA containing 6-isopentenyladenosine (R01122, EC 2.5.1.75). Catalysed by tRNA dimethylallyltransferase: KKY_1945.
  3-Methyl-2-oxobutanoic acid <=> [Dihydrolipoyllysine-residue (2-methylpropanoyl)transferase] S-(2-methylpropanoyl)dihydrolipoyllysine. 3-Methyl-2-oxobutanoic acid + Enzyme N6-(lipoyl)lysine <=> [Dihydrolipoyllysine-residue (2-methylpropanoyl)transferase] S-(2-methylpropanoyl)dihydrolipoyllysine + CO2 (R01701, EC 1.2.4.4). Catalysed by 2-oxoisovalerate dehydrogenase E1 component subunit alpha: KKY_1077; 2-oxoisovalerate dehydrogenase E1 component subunit beta: KKY_1078.

The pathway described above: Metabolic pathways - Pelagibacterium halotolerans
KEGG pathway phl01100
